Pathway: Degradation of aromatic compounds - Metallosphaera hakonensis JCM 8857 = DSM 7519
KEGG pathway mhk01220
Organism: Metallosphaera hakonensis JCM 8857 = DSM 7519 (Prokaryotes > Archaea > Thermoproteota > Metallosphaera)
Derived from the reference map by orthology, which does not show that the pathway is active here.
Class: Pathway map

[Reactions]
* trans-Cinnamate => cis-3-(3-Carboxyethenyl)-3,5-cyclohexadiene-1,2-diol. trans-Cinnamate + Oxygen + NADH + H+ <=> cis-3-(3-Carboxyethenyl)-3,5-cyclohexadiene-1,2-diol + NAD+ (R06783, EC 1.14.12.19). Catalysed by 3-phenylpropionate/trans-cinnamate dioxygenase ferredoxin reductase component: DFR87_05115.
* 2-Oxo-2,3-dihydrofuran-5-acetate => 3-Oxoadipate. 2-Oxo-2,3-dihydrofuran-5-acetate + H2O <=> 3-Oxoadipate (R02991, EC 3.1.1.24). Catalysed by 3-oxoadipate enol-lactonase: DFR87_07875.
* Phenol => 4-Hydroxybenzoate. 4-Hydroxybenzoate <=> Phenol + CO2 (R01238, EC 4.1.1.61). Catalysed by flavin prenyltransferase: DFR87_07440.
* 4-Hydroxyphenylacetate => 3,4-Dihydroxyphenylacetate. 4-Hydroxyphenylacetate + Oxygen + NADH + H+ <=> 3,4-Dihydroxyphenylacetate + NAD+ + H2O (R02698, EC 1.14.14.9). Catalysed by 4-hydroxyphenylacetate 3-monooxygenase: DFR87_00965, DFR87_09780.
* Phenylpropanoate => cis-3-(Carboxy-ethyl)-3,5-cyclo-hexadiene-1,2-diol. Phenylpropanoate + Oxygen + NADH + H+ <=> cis-3-(Carboxy-ethyl)-3,5-cyclo-hexadiene-1,2-diol + NAD+ (R06782, EC 1.14.12.19). Catalysed by 3-phenylpropionate/trans-cinnamate dioxygenase ferredoxin reductase component: DFR87_05115.
